# Biosynthesis of nucleotide sugars - Stegodyphus dumicola
KEGG pathway sdm01250
Organism: Stegodyphus dumicola (Eukaryotes > Animals > other Arthropods > Chelicerates)
Genes are placed on KEGG's reference pathway by orthology. The organism may not use every step.
Class: Pathway map

UDP-GlcNAc biosynthesis, eukaryotes, Fru-6P => UDP-GlcNAc (module M00892, complete in this genome):
Step 1: D-Fructose 6-phosphate => D-Glucosamine 6-phosphate. L-Glutamine + D-Fructose 6-phosphate <=> L-Glutamate + D-Glucosamine 6-phosphate (R00768, EC 2.6.1.16). Catalysed by glutamine---fructose-6-phosphate transaminase (isomerizing): 118188307.
Step 2: D-Glucosamine 6-phosphate => N-Acetyl-D-glucosamine 6-phosphate. Acetyl-CoA + D-Glucosamine 6-phosphate <=> CoA + N-Acetyl-D-glucosamine 6-phosphate (R02058, EC 2.3.1.4). Catalysed by glucosamine-phosphate N-acetyltransferase: Gnpnat (118198570).
Step 3: N-Acetyl-D-glucosamine 6-phosphate <=> N-Acetyl-alpha-D-glucosamine 1-phosphate (R08193, EC 5.4.2.3). Catalysed by phosphoacetylglucosamine mutase: nst (118190191).
Step 4: N-Acetyl-alpha-D-glucosamine 1-phosphate => UDP-N-acetyl-alpha-D-glucosamine. UTP + N-Acetyl-alpha-D-glucosamine 1-phosphate <=> Diphosphate + UDP-N-acetyl-alpha-D-glucosamine (R00416, EC 2.7.7.23). Catalysed by UDP-N-acetylglucosamine/UDP-N-acetylgalactosamine diphosphorylase: mmy (118184933).

UDP-Glc biosynthesis, Glc => UDP-Glc (module M00549, complete in this genome):
Step 1: alpha-D-Glucose => alpha-D-Glucose 6-phosphate. ATP + alpha-D-Glucose <=> ADP + alpha-D-Glucose 6-phosphate (R01786, EC 2.7.1.1). Catalysed by hexokinase: 118184876, LOC118187063 (118187063), LOC118192230 (118192230), 118194403, LOC118200195 (118200195), LOC118202776 (118202776).
Step 2: alpha-D-Glucose 6-phosphate => D-Glucose 1-phosphate. D-Glucose 1-phosphate <=> alpha-D-Glucose 6-phosphate (R00959, EC 5.4.2.2). Catalysed by phosphoglucomutase: Pgm1 (118190036); phosphoglucomutase / phosphopentomutase: Pgm2a (118195120).
Step 3: D-Glucose 1-phosphate => UDP-glucose. UTP + D-Glucose 1-phosphate <=> Diphosphate + UDP-glucose (R00289, EC 2.7.7.9). Catalysed by UTP--glucose-1-phosphate uridylyltransferase: 118183877, 118196358, 118205916.

GDP-Man biosynthesis, Man => GDP-Man (module M01015, complete in this genome):
Step 1: D-Mannose => D-Mannose 6-phosphate. ATP + D-Mannose <=> ADP + D-Mannose 6-phosphate (R01326, EC 2.7.1.1). Catalysed by hexokinase: 118184876, LOC118187063, LOC118192230, 118194403, LOC118200195, LOC118202776.
Step 2: D-Mannose 6-phosphate <=> D-Mannose 1-phosphate (R01818, EC 5.4.2.8). Catalysed by phosphomannomutase: Pmm2 (118199307).
Step 3: D-Mannose 1-phosphate => GDP-mannose. GTP + D-Mannose 1-phosphate <=> Diphosphate + GDP-mannose (R00885, EC 2.7.7.13). Catalysed by mannose-1-phosphate guanylyltransferase: Gmppb (118195142).

UDP-Gal biosynthesis, Gal => UDP-Gal (module M00554, complete in this genome):
Step 1: alpha-D-Galactose => alpha-D-Galactose 1-phosphate. ATP + alpha-D-Galactose <=> ADP + alpha-D-Galactose 1-phosphate (R01092, EC 2.7.1.6). Catalysed by galactokinase: 118196323.
Step 2: alpha-D-Galactose 1-phosphate => UDP-alpha-D-galactose. UDP-glucose + alpha-D-Galactose 1-phosphate <=> D-Glucose 1-phosphate + UDP-alpha-D-galactose (R00955, EC 2.7.7.12). Catalysed by UDPglucose--hexose-1-phosphate uridylyltransferase: 118188712, 118203991.

GDP-L-Fuc biosynthesis, GDP-Man => GDP-L-Fuc (module M01016, complete in this genome):
Step 1: GDP-mannose => GDP-4-dehydro-6-deoxy-D-mannose. GDP-mannose <=> GDP-4-dehydro-6-deoxy-D-mannose + H2O (R00888, EC 4.2.1.47). Catalysed by GDPmannose 4,6-dehydratase: 118192117.
Step 2: GDP-4-dehydro-6-deoxy-D-mannose => GDP-L-fucose. GDP-L-fucose + NADP+ <=> GDP-4-dehydro-6-deoxy-D-mannose + NADPH + H+ (R05692, EC 1.1.1.271). Catalysed by GDP-L-fucose synthase: Gmer (118201918).

GDP-L-Fuc biosynthesis, L-Fuc => GDP-L-Fuc (module M01001, complete in this genome):
Step 1: L-Fucose => L-Fucose 1-phosphate. ATP + L-Fucose <=> ADP + L-Fucose 1-phosphate (R03161, EC 2.7.1.52). Catalysed by fucokinase: 118195782.
Step 2: L-Fucose 1-phosphate => GDP-L-fucose. GTP + L-Fucose 1-phosphate <=> Diphosphate + GDP-L-fucose (R01951, EC 2.7.7.30). Catalysed by fucose-1-phosphate guanylyltransferase: 118190518.

UDP-Xyl/L-Ara biosynthesis, UDP-Glc => UDP-Xyl => UDP-L-Ala (module M00997, partly present):
Step 1: UDP-glucose => UDP-glucuronate. UDP-glucose + H2O + 2 NAD+ <=> UDP-glucuronate + 2 NADH + 2 H+ (R00286, EC 1.1.1.22). Catalysed by UDPglucose 6-dehydrogenase: sgl (118196053).
Step 2: UDP-glucuronate => UDP-D-xylose. UDP-glucuronate <=> UDP-D-xylose + CO2 (R01384, EC 4.1.1.35). Catalysed by UDP-glucuronate decarboxylase: Uxs (118181072).
Step 3: UDP-D-xylose <=> UDP-L-arabinose. Reaction R01473. No gene is listed for this step.

Further reactions:
N-Acetyl-D-mannosamine 6-phosphate => N-Acetylneuraminate 9-phosphate. N-Acetylneuraminate 9-phosphate + Orthophosphate <=> N-Acetyl-D-mannosamine 6-phosphate + Phosphoenolpyruvate + H2O (R04435, EC 2.5.1.56, 2.5.1.57). Catalysed by sialic acid synthase: NANS (118205491).
N-Acetylneuraminate <=> CMP-N-acetylneuraminate. CTP + N-Acetylneuraminate <=> Diphosphate + CMP-N-acetylneuraminate (R01117, EC 2.7.7.43). Catalysed by N-acylneuraminate/3-deoxy-D-glycero-D-galacto-nononate cytidylyltransferase: Csas (118183334).
D-Fructose 6-phosphate <=> D-Mannose 6-phosphate. D-Mannose 6-phosphate <=> D-Fructose 6-phosphate (R00772, EC 5.3.1.8). Catalysed by mannose-6-phosphate isomerase: Mpi (118189629).
N-Acetyl-alpha-D-galactosamine 1-phosphate => UDP-N-acetyl-D-galactosamine. UTP + N-Acetyl-alpha-D-galactosamine 1-phosphate <=> Diphosphate + UDP-N-acetyl-D-galactosamine (R10183, EC 2.7.7.83). Catalysed by UDP-N-acetylglucosamine/UDP-N-acetylgalactosamine diphosphorylase: mmy.
D-Mannose 6-phosphate => 3-Deoxy-D-glycero-D-galacto-non-2-ulopyranosonate 9-phosphate. Phosphoenolpyruvate + D-Mannose 6-phosphate + H2O <=> 3-Deoxy-D-glycero-D-galacto-non-2-ulopyranosonate 9-phosphate + Orthophosphate (R11439, EC 2.5.1.132). Catalysed by sialic acid synthase: NANS.
3-Deoxy-D-glycero-D-galacto-non-2-ulopyranosonate => CMP-3-deoxy-D-glycero-D-galacto-non-2-ulopyranosonate. CTP + 3-Deoxy-D-glycero-D-galacto-non-2-ulopyranosonate <=> Diphosphate + CMP-3-deoxy-D-glycero-D-galacto-non-2-ulopyranosonate (R11441, EC 2.7.7.92). Catalysed by N-acylneuraminate/3-deoxy-D-glycero-D-galacto-nononate cytidylyltransferase: Csas.
myo-Inositol => D-Glucuronate. myo-Inositol + Oxygen <=> D-Glucuronate + H2O (R01184, EC 1.13.99.1). Catalysed by inositol oxygenase: Miox (118200060).
N-Acetyl-D-glucosamine => N-Acetyl-D-glucosamine 6-phosphate. ATP + N-Acetyl-D-glucosamine <=> ADP + N-Acetyl-D-glucosamine 6-phosphate (R01201, EC 2.7.1.59). Catalysed by N-acetylglucosamine kinase: Nagk (118201519).
UDP-glucose <=> UDP-alpha-D-galactose (R00291, EC 5.1.3.2). Catalysed by UDP-glucose 4-epimerase: LOC118197325 (118197325), Gale (118201983), LOC146996759 (146996759).
alpha-D-Glucose 6-phosphate <=> D-Fructose 6-phosphate (R13199, EC 5.3.1.9). Catalysed by glucose-6-phosphate isomerase: Pgi (118187475).
D-Fructose => D-Fructose 6-phosphate. ATP + D-Fructose <=> ADP + D-Fructose 6-phosphate (R00760, EC 2.7.1.1). Catalysed by hexokinase: 118184876, LOC118187063, LOC118192230, 118194403, LOC118200195, LOC118202776.
D-Glucosamine => D-Glucosamine 6-phosphate. ATP + D-Glucosamine <=> ADP + D-Glucosamine 6-phosphate (R01961, EC 2.7.1.1). Catalysed by hexokinase: 118184876, LOC118187063, LOC118192230, 118194403, LOC118200195, LOC118202776.
N-Acetyl-D-galactosamine => N-Acetyl-alpha-D-galactosamine 1-phosphate. N-Acetyl-D-galactosamine + ATP <=> N-Acetyl-alpha-D-galactosamine 1-phosphate + ADP (R08967, EC 2.7.1.157). Catalysed by N-acetylgalactosamine kinase: Galk (118180396).

Modules complete in this genome:
UDP-Glc biosynthesis, Glc => UDP-Glc (M00549)
UDP-Gal biosynthesis, Gal => UDP-Gal (M00554)
UDP-GlcNAc biosynthesis, eukaryotes, Fru-6P => UDP-GlcNAc (M00892)
GDP-L-Fuc biosynthesis, GDP-Man => GDP-L-Fuc (M01016)
UDP-GlcNAc biosynthesis, GlcNAc => UDP-GlcNAc (M01003)
GDP-Man biosynthesis, Man => GDP-Man (M01015)
GDP-L-Fuc biosynthesis, L-Fuc => GDP-L-Fuc (M01001)
GDP-Man biosynthesis, Fru-6P => GDP-Man (M01000)
